Lactobacillus koreensis strain 26-25 (Tjmoutinho/Lactobacillus): Atrazine degradation
Organism: Levilactobacillus koreensis
4 reactions and 3 genes.
The model file names no subsystems; reactions are grouped by the subsystem or pathway that their identifiers have in BiGG, VMH, KEGG or MetaCyc, so a group may be only a fragment of its pathway.

1. rxn04779, EC 3.5.4.-
   H2O + H+ + Cyromazine <-> NH3 + N-Cyclopropylammeline  (cytosol)
   Genes: 637971_._3_._peg_._2411

2. rxn04780, EC 3.5.4.-
   H2O + H+ + N-Cyclopropylammeline <-> NH3 + N-Cyclopropylammelide  (cytosol)
   Genes: 637971_._3_._peg_._2411

3. rxn04781, EC 3.5.4.-
   H2O + H+ + N-Cyclopropylammelide <-> Cyanuric acid + Cyclopropylamine  (cytosol)
   Genes: 637971_._3_._peg_._2411

4. biuret amidohydrolase, EC 3.5.1.84
   H2O + Biuret <-> NH3 + Allophanate  (cytosol)
   Genes: 637971_._3_._peg_._1716 or 637971_._3_._peg_._2395

Genes: 637971_._3_._peg_._2411, 637971_._3_._peg_._1716, 637971_._3_._peg_._2395